Galactose metabolism in Vibrio nigripulchritudo
Subsystem of KBase model GCF_000801275.2, a genome-scale metabolic model of Vibrio nigripulchritudo. It holds 11 reactions and 18 genes.
The model file names no subsystems; reactions are grouped by the subsystem or pathway that their identifiers have in BiGG, VMH, KEGG or MetaCyc, so a group may be only a fragment of its pathway.

1. ATP:D-tagatose-6-phosphate 1-phosphotransferase (rxn02314_c0), EC 2.7.1.11, 2.7.1.144, 2.7.1.56
   ATP + D-Tagatose 6-phosphate <=> ADP + H+ + D-Tagatose 1,6-biphosphate  (cytosol)
   Genes: VIBNI_RS22475 or VIBNI_RS15450

2. D-tagatose 1,6-bisphosphate D-glyceraldehyde-3-phosphate-lyase (glycerone-phosphate-forming) (rxn00787_c0), EC 4.1.2.40
   D-Tagatose 1,6-biphosphate <=> Glycerone-phosphate + Glyceraldehyde3-phosphate  (cytosol)
   Genes: VIBNI_RS04685 and VIBNI_RS23270

3. 2-dehydro-3-deoxy-D-galactonate-6-phosphate D-glyceraldehyde-3-phosphate-lyase (pyruvate-forming) (rxn00783_c0), EC 4.1.2.21, 4.1.2.55
   2-Dehydro-3-deoxy-D-galactonate 6-phosphate <=> Pyruvate + Glyceraldehyde3-phosphate  (cytosol)
   Genes: VIBNI_RS08360 and VIBNI_RS23220

4. UDPglucose 4-epimerase (rxn00214_c0), EC 5.1.3.2
   UDP-glucose <=> UDP-galactose  (cytosol)
   Genes: VIBNI_RS17410 and VIBNI_RS17330 and VIBNI_RS20665 and VIBNI_RS19680 and VIBNI_RS23880

5. UTP:alpha-D-galactose-1-phosphate uridylyltransferase (rxn00355_c0), EC 2.7.7.10
   UTP + D-Galactose 1-phosphate <=> PPi + UDP-galactose  (cytosol)
   Genes: VIBNI_RS21680 and VIBNI_RS25020

6. ATP:2-dehydro-3-deoxy-galactonokinase (rxn02429_c0), EC 2.7.1.178, 2.7.1.58
   ATP + 2-Dehydro-3-deoxy-D-galactonate <=> ADP + H+ + 2-Dehydro-3-deoxy-D-galactonate 6-phosphate  (cytosol)
   Genes: VIBNI_RS23215 and VIBNI_RS20670 and VIBNI_RS08355

7. a-galactosidase (stachyose) (rxn02596_c0), EC 3.2.1.22
   H2O + Stachyose => Galactose + Melitose  (cytosol)
   Genes: VIBNI_RS08260

8. melibiose galactohydrolase (rxn00817_c0), EC 3.2.1.22
   H2O + Melibiose <=> D-Glucose + Galactose  (cytosol)
   Genes: VIBNI_RS08260

9. ATP:D-galactose 1-phosphotransferase (rxn00808_c0), EC 2.7.1.6
   ATP + Galactose <=> ADP + H+ + D-Galactose 1-phosphate  (cytosol)
   Genes: VIBNI_RS25015

10. Raffinose galactohydrolase (rxn00818_c0), EC 3.2.1.22
   H2O + Melitose => Sucrose + Galactose  (cytosol)
   Genes: VIBNI_RS08260

11. rxn03838 (rxn03838_c0), EC 3.2.1.22
   H2O + Manninotriose => Galactose + Melibiose  (cytosol)
   Genes: VIBNI_RS08260

Genes: VIBNI_RS22475, VIBNI_RS15450, VIBNI_RS17410, VIBNI_RS17330, VIBNI_RS20665, VIBNI_RS19680, VIBNI_RS23880, VIBNI_RS23215, VIBNI_RS20670, VIBNI_RS08355, VIBNI_RS04685, VIBNI_RS23270, VIBNI_RS08260, VIBNI_RS21680, VIBNI_RS25020, VIBNI_RS08360, VIBNI_RS23220, VIBNI_RS25015